SRR9220676.asm1 (Gibbons-Lab/2021_microbiome_course_data): Nucleotides
Organism: an organism or community that the file does not name
4 reactions and 3 genes.
The model file names no subsystems; reactions are grouped by the subsystem or pathway that their identifiers have in BiGG, VMH, KEGG or MetaCyc, so a group may be only a fragment of its pathway.

reaction | equation | compartment | EC | gene rule | PMID
ADKd: Adenylate kinase (d form) | DAMP + DATP <-> 2 DADP | cytosol | - | k141_116_31 | -
CPK1: Adenylate kinase | CMP + CTP <-> 2 CDP | cytosol | - | k141_116_31 | -
CYTK2_1: Adenylate kinase | CTP + DCMP <-> CDP + DCDP | cytosol | - | k141_116_31 | -
SADT: Sulfate adenylyltransferase | ATP + H+ + Sulfate -> Adenosine 5'-phosphosulfate + Diphosphate | cytosol | 2.7.7.4 | k141_123_294 and k141_123_295 | -